AGORA2 Staphylococcus aureus subsp aureus 21269: Methionine and cysteine metabolism
Organism: Staphylococcus aureus subsp aureus 21269
19 reactions and 21 genes.

1. Methyltransferase, EC 2.1.1.-
   5 Methyltetrahydropteroyltri L glutamate + S-Adenosyl-L-homocysteine + H+ <=> S-Adenosyl-L-methionine + Tetrahydropteroyltri L glutamate  (cytosol)
   Genes: SA21269_RS13780

2. S-adenosylhomocysteine nucleosidase reversible, EC 3.2.2.9
   S-Adenosyl-L-homocysteine + H2O <=> Adenine + S-Ribosyl-L-homocysteine  (cytosol)
   Genes: SA21269_RS17060 and SA21269_RS17060

3. S-ribosylhomocysteine cleavage enzyme, EC 4.4.1.21
   S-Ribosyl-L-homocysteine => 4,5-dihydroxy-2,3-pentanedione + L-homocysteine  (cytosol)
   Genes: SA21269_RS17845

4. Cystathionine Beta-Synthase, EC 4.2.1.22
   L-homocysteine + L-serine => L-cystathionine + H2O  (cytosol)
   Genes: 904749.3.1361_8.peg or 904749.3.982_5.peg

5. Cystathionine G-Lyase, EC 4.4.1.1
   L-cystathionine + H2O => 2-Oxobutanoate + L-cysteine + Ammonium  (cytosol)
   Genes: SA21269_RS11020

6. O-succinylhomoserine lyase (elimination), reversible, EC 4.2.99.9
   H2O + O-Succinyl-L-homoserine <=> 2-Oxobutanoate + H+ + Ammonium + Succinate  (cytosol)
   Genes: SA21269_RS13765

7. O-succinylhomoserine lyase reversible, EC 4.2.99.9
   L-cysteine + O-Succinyl-L-homoserine <=> L-cystathionine + H+ + Succinate  (cytosol)
   Genes: SA21269_RS13765

8. cystathionine b-lyase, EC 4.4.1.8
   L-cystathionine + H2O => L-homocysteine + Ammonium + Pyruvate  (cytosol)
   Genes: 904749.3.1897_18.peg

9. Methionine Synthase, EC 2.1.1.13
   5-Methyltetrahydrofolate + L-homocysteine => H+ + L-methionine + 5,6,7,8-Tetrahydrofolate  (cytosol)

10. Methionine Adenosyltransferase, EC 2.5.1.6
   ATP + H2O + L-methionine => S-Adenosyl-L-methionine + phosphate + Diphosphate  (cytosol)
   Genes: SA21269_RS15005

11. L-methionine-S-oxide reductase, reversible, EC 1.8.4.13, 1.8.4.14
   L-Methionine Sulfoxide + Reduced thioredoxin <=> H2O + L-methionine + Oxidized thioredoxin  (cytosol)
   Genes: SA21269_RS12180 or SA21269_RS15315

12. cysteine synthase (Thiosulfate), EC 2.5.1.47
   O-Acetyl-L-serine + Reduced thioredoxin + thiosulfate(2-) <=> Acetate + L-cysteine + H+ + Sulfite + Oxidized thioredoxin  (cytosol)
   Genes: SA21269_RS15995 or SA21269_RS08990

13. Cysteine Desulfhydrase, EC 4.4.1.1
   L-cysteine + H2O => Hydrogen sulfide + Ammonium + Pyruvate  (cytosol)
   Genes: SA21269_RS11020 or SA21269_RS13770

14. cysteine synthase, EC 2.5.1.47
   O-Acetyl-L-serine + Hydrogen sulfide => Acetate + L-cysteine + H+  (cytosol)
   Genes: 904749.3.1361_8.peg or 904749.3.982_5.peg

15. O-Acetyl-L-homoserine succinate-lyase (adding cysteine), EC 2.5.1.48
   O-Acetyl-L-homoserine + L-cysteine => Acetate + L-cystathionine + H+  (cytosol)
   Genes: 904749.3.1896.peg

16. 5 methyltetrahydropteroyltriglutamate homocysteine S methyltransferase, EC 2.1.1.14
   5 Methyltetrahydropteroyltri L glutamate + L-homocysteine => L-methionine + Tetrahydropteroyltri L glutamate  (cytosol)
   Genes: 904749.3.1899_18.peg

17. homoserine O-trans-acetylase, EC 2.3.1.31
   Acetyl-CoA + L-homoserine <=> O-Acetyl-L-homoserine + CoA  (cytosol)
   Genes: 904749.3.2384.peg

18. Serine acetyltransferase (EC 2.3.1.30)
   Acetyl-CoA + L-serine => O-Acetyl-L-serine + CoA  (cytosol)
   Genes: 904749.3.1565_3.peg or 904749.3.49_1.peg

19. L-Serine Ammonia-Lyase Ec:4.3.1.17
   L-serine => Ammonium + Pyruvate  (cytosol)
   Genes: SA21269_RS14340 and SA21269_RS14335

Genes: SA21269_RS13780, SA21269_RS17060, SA21269_RS11020, SA21269_RS13770, 904749.3.1361_8.peg, 904749.3.982_5.peg, SA21269_RS15995, SA21269_RS08990, 904749.3.1897_18.peg, 904749.3.2384.peg, SA21269_RS15005, 904749.3.1896.peg, SA21269_RS12180, SA21269_RS15315, 904749.3.1899_18.peg, SA21269_RS17845, 904749.3.1565_3.peg, 904749.3.49_1.peg, SA21269_RS13765, SA21269_RS14340, SA21269_RS14335